Pathway: Propanoate metabolism - Enterobacter sp. SGAir0187
KEGG pathway lni00640
Organism: Enterobacter sp. SGAir0187 (Prokaryotes > Bacteria > Enterobacteria > Enterobacter)
Derived from the reference map by orthology, which does not show that the pathway is active here.
Class: Metabolism > Carbohydrate metabolism

[Reactions]
  Propenoyl-CoA <=> 3-Hydroxypropionyl-CoA. 3-Hydroxypropionyl-CoA <=> Propenoyl-CoA + H2O (R03045, EC 4.2.1.17). Catalysed by enoyl-CoA hydratase: CWR52_01825; 3-hydroxyacyl-CoA dehydrogenase / enoyl-CoA hydratase / 3-hydroxybutyryl-CoA epimerase: fadJ (CWR52_19290); 3-hydroxyacyl-CoA dehydrogenase / enoyl-CoA hydratase / 3-hydroxybutyryl-CoA epimerase / enoyl-CoA isomerase: fadB (CWR52_13690).
  3-Oxopropanoate => Acetyl-CoA. 3-Oxopropanoate + CoA + NAD+ <=> Acetyl-CoA + CO2 + NADH + H+ (R00705, EC 1.2.1.18, 1.2.1.27). Catalysed by malonate-semialdehyde dehydrogenase (acetylating) / methylmalonate-semialdehyde dehydrogenase: mmsA (CWR52_18620).
  3-Oxopropanoate => Acetyl-CoA. 3-Oxopropanoate + CoA + NADP+ <=> Acetyl-CoA + CO2 + NADPH + H+ (R00706, EC 1.2.1.18). Catalysed by malonate-semialdehyde dehydrogenase (acetylating) / methylmalonate-semialdehyde dehydrogenase: mmsA.
  (Z)-But-2-ene-1,2,3-tricarboxylate <=> (2S,3R)-3-Hydroxybutane-1,2,3-tricarboxylate. (2S,3R)-3-Hydroxybutane-1,2,3-tricarboxylate <=> (Z)-But-2-ene-1,2,3-tricarboxylate + H2O (R04425, EC 4.2.1.99). Catalysed by aconitate hydratase 2 / 2-methylisocitrate dehydratase: acnB (CWR52_00525), acnB (CWR52_08405); aconitate hydratase A / 2-methylisocitrate dehydratase: acnA (CWR52_22540).
  (2S,3R)-3-Hydroxybutane-1,2,3-tricarboxylate <=> Succinate. (2S,3R)-3-Hydroxybutane-1,2,3-tricarboxylate <=> Pyruvate + Succinate (R00409, EC 4.1.3.30). Catalysed by isocitrate/methylisocitrate lyase: aceA (CWR52_11340).
  Propanoyl-CoA <=> Propionyladenylate. Propionyladenylate + CoA <=> AMP + Propanoyl-CoA (R00926, EC 6.2.1.1). Catalysed by acetyl-CoA synthetase: acs (CWR52_10835).
  Propionyladenylate <=> Propanoate. ATP + Propanoate <=> Diphosphate + Propionyladenylate (R01354, EC 6.2.1.1). Catalysed by acetyl-CoA synthetase: acs.
  Propanoyl phosphate <=> Propanoyl-CoA. Propanoyl-CoA + Orthophosphate <=> Propanoyl phosphate + CoA (R00921, EC 2.3.1.8). Catalysed by phosphate acetyltransferase: CWR52_19500.
  2-Oxobutanoate <=> Propanoyl-CoA. 2-Oxobutanoate + CoA <=> Propanoyl-CoA + Formate (R06987, EC 2.3.1.54). Catalysed by formate C-acetyltransferase: pflB (CWR52_04760), pflB (CWR52_15520).
  Enzyme N6-(dihydrolipoyl)lysine => Enzyme N6-(lipoyl)lysine. Enzyme N6-(dihydrolipoyl)lysine + NAD+ <=> Enzyme N6-(lipoyl)lysine + NADH + H+ (R07618, EC 1.8.1.4). Catalysed by dihydrolipoyl dehydrogenase: lpdA (CWR52_08430).
  Propanoate <=> Propanoyl phosphate. ATP + Propanoate <=> ADP + Propanoyl phosphate (R01353, EC 2.7.2.1, 2.7.2.15). Catalysed by acetate kinase: CWR52_19505; propionate kinase: CWR52_15515.
  Propenoyl-CoA => Propanoyl-CoA. Propanoyl-CoA + NADP+ <=> Propenoyl-CoA + NADPH + H+ (R00919, EC 1.3.1.-). Catalysed by acrylyl-CoA reductase (NADPH): CWR52_14835, CWR52_23000.
  beta-Alanine <=> 3-Oxopropanoate. beta-Alanine + 2-Oxoglutarate <=> 3-Oxopropanoate + L-Glutamate (R00908, EC 2.6.1.19). Catalysed by 4-aminobutyrate aminotransferase: CWR52_11165.
  Acetyl-CoA => Malonyl-CoA. ATP + Acetyl-CoA + HCO3- <=> ADP + Orthophosphate + Malonyl-CoA (R00742, EC 6.4.1.2). Catalysed by acetyl-CoA carboxylase, biotin carboxylase subunit: accC (CWR52_14810); acetyl-CoA carboxylase carboxyl transferase subunit alpha: accA (CWR52_08045); acetyl-CoA carboxylase carboxyl transferase subunit beta: accD (CWR52_19380); acetyl-CoA carboxylase biotin carboxyl carrier protein: CWR52_14815.
  (S)-Methylmalonate semialdehyde => Propanoyl-CoA. (S)-Methylmalonate semialdehyde + CoA + NAD+ <=> Propanoyl-CoA + CO2 + NADH + H+ (R00935, EC 1.2.1.27). Catalysed by malonate-semialdehyde dehydrogenase (acetylating) / methylmalonate-semialdehyde dehydrogenase: mmsA.
  Succinate <=> Succinyl-CoA. ATP + Succinate + CoA <=> ADP + Orthophosphate + Succinyl-CoA (R00405, EC 6.2.1.5). Catalysed by succinyl-CoA synthetase alpha subunit: sucD (CWR52_05835); succinyl-CoA synthetase beta subunit: CWR52_05840.
  Glycerone phosphate => Methylglyoxal. Glycerone phosphate <=> Methylglyoxal + Orthophosphate (R01016, EC 4.2.3.3). Catalysed by methylglyoxal synthase: mgsA (CWR52_04490).
  Methylglyoxal => Hydroxyacetone. Methylglyoxal + NADPH + H+ <=> Hydroxyacetone + NADP+ (R02528, EC 1.1.1.-). Catalysed by NADP-dependent alcohol dehydrogenase: CWR52_16195.
  Hydroxyacetone => Propane-1,2-diol. Propane-1,2-diol + NAD+ <=> Hydroxyacetone + NADH + H+ (R10717, EC 1.1.1.6). Catalysed by glycerol dehydrogenase: CWR52_13170.
  (S)-Lactaldehyde <=> Methylglyoxal. (S)-Lactaldehyde + NAD+ <=> Methylglyoxal + NADH + H+ (R10715, EC 1.1.1.6). Catalysed by glycerol dehydrogenase: CWR52_13170.

[Compounds on the reference map, across all species]
Acetyl-CoA; Succinate; Thiamin diphosphate; Malonyl-CoA; Succinyl-CoA; beta-Alanine; Propanoyl-CoA; 2-Oxobutanoate; Glycerone phosphate; Propanoate; (S)-Lactate; 3-Oxopropanoate; (S)-Lactaldehyde; Propanal; Acrylic acid; Methylglyoxal; Propane-1,2-diol; (S)-Methylmalonyl-CoA; Propynoate; Lactoyl-CoA; Propenoyl-CoA; 3-Hydroxypropanoate; (R)-Methylmalonyl-CoA; Methylmalonate; 2-Methylcitrate; beta-Alanyl-CoA; Propanoyl phosphate; (Z)-But-2-ene-1,2,3-tricarboxylate; (2S,3R)-3-Hydroxybutane-1,2,3-tricarboxylate; Hydroxyacetone; 3-Hydroxypropionyl-CoA; Propane-1-ol; Propionyladenylate; 2-Hydroxybutanoic acid; 3-Oxopropionyl-CoA; (S)-Methylmalonate semialdehyde; Enzyme N6-(lipoyl)lysine; Enzyme N6-(dihydrolipoyl)lysine; 2-(alpha-Hydroxypropyl)thiamine diphosphate; Enzyme N6-(S-propyldihydrolipoyl)lysine; 2-Methyl-trans-aconitate

[Related pathways]
  Glycolysis / Gluconeogenesis; Citrate cycle (TCA cycle); Glycine, serine and threonine metabolism; Cysteine and methionine metabolism; Valine, leucine and isoleucine degradation; beta-Alanine metabolism; Pyruvate metabolism; C5-Branched dibasic acid metabolism; Pantothenate and CoA biosynthesis
